A KEGG organism pathway
Organism: Oryza sativa japonica (Japanese rice) (Eukaryotes > Plants > Monocots > Grass family) (part 2 of 6)
Genes are placed on KEGG's reference pathway by orthology. The organism may not use every step.

[Reaction sequence 10 (genes listed for only part of it)]
(2) Isochorismate <=> 2-Succinyl-5-enolpyruvyl-6-hydroxy-3-cyclohexene-1-carboxylate. Isochorismate + 2-Oxoglutarate <=> 2-Succinyl-5-enolpyruvyl-6-hydroxy-3-cyclohexene-1-carboxylate + CO2 (R08165, EC 2.2.1.9). Catalysed by isochorismate synthase / 2-succinyl-5-enolpyruvyl-6-hydroxy-3-cyclohexene-1-carboxylate synthase / 2-succinyl-6-hydroxy-2,4-cyclohexadiene-1-carboxylate synthase / o-succinylbenzoate synthase: 4329786.
(3) 2-Succinyl-5-enolpyruvyl-6-hydroxy-3-cyclohexene-1-carboxylate <=> (1R,6R)-6-Hydroxy-2-succinylcyclohexa-2,4-diene-1-carboxylate. 2-Succinyl-5-enolpyruvyl-6-hydroxy-3-cyclohexene-1-carboxylate <=> (1R,6R)-6-Hydroxy-2-succinylcyclohexa-2,4-diene-1-carboxylate + Pyruvate (R08166, EC 4.2.99.20). Catalysed by isochorismate synthase / 2-succinyl-5-enolpyruvyl-6-hydroxy-3-cyclohexene-1-carboxylate synthase / 2-succinyl-6-hydroxy-2,4-cyclohexadiene-1-carboxylate synthase / o-succinylbenzoate synthase: 4329786.
(4) (1R,6R)-6-Hydroxy-2-succinylcyclohexa-2,4-diene-1-carboxylate <=> 2-Succinylbenzoate. 2-Succinylbenzoate + H2O <=> (1R,6R)-6-Hydroxy-2-succinylcyclohexa-2,4-diene-1-carboxylate (R04031, EC 4.2.1.113). Catalysed by isochorismate synthase / 2-succinyl-5-enolpyruvyl-6-hydroxy-3-cyclohexene-1-carboxylate synthase / 2-succinyl-6-hydroxy-2,4-cyclohexadiene-1-carboxylate synthase / o-succinylbenzoate synthase: 4329786.
(5) 2-Succinylbenzoate <=> 2-Succinylbenzoyl-CoA. ATP + 2-Succinylbenzoate + CoA <=> AMP + Diphosphate + 2-Succinylbenzoyl-CoA (R04030, EC 6.2.1.26). Catalysed by o-succinylbenzoate---CoA ligase: 4344589.
(6) 2-Succinylbenzoyl-CoA <=> 1,4-Dihydroxy-2-naphthoyl-CoA. 2-Succinylbenzoyl-CoA <=> 1,4-Dihydroxy-2-naphthoyl-CoA + H2O (R07263, EC 4.1.3.36). Catalysed by naphthoate synthase: 4327859.
(7) 1,4-Dihydroxy-2-naphthoyl-CoA <=> 1,4-Dihydroxy-2-naphthoate. 1,4-Dihydroxy-2-naphthoyl-CoA + H2O <=> 1,4-Dihydroxy-2-naphthoate + CoA (R07262, EC 3.1.2.28). Catalysed by 1,4-dihydroxy-2-naphthoyl-CoA hydrolase: 4333780, 4337746.
(8) 1,4-Dihydroxy-2-naphthoate => 2-Carboxy-1,4-naphthoquinone. Reaction R12254. No gene is listed for this step.
(9) 2-Carboxy-1,4-naphthoquinone + Phytyl diphosphate <=> 2-Phytyl-1,4-naphthoquinone. Phytyl diphosphate + 2-Carboxy-1,4-naphthoquinone <=> 2-Phytyl-1,4-naphthoquinone + Diphosphate + CO2 (R12255, EC 2.5.1.130). Catalysed by 2-carboxy-1,4-naphthoquinone phytyltransferase: 4331897.
(10) 2-Phytyl-1,4-naphthoquinone <=> Demethylphylloquinol. 2-Phytyl-1,4-naphthoquinone + NADPH + H+ <=> Demethylphylloquinol + NADP+ (R11061, EC 1.6.5.12). Catalysed by demethylphylloquinone reductase: 4340478.
(11) Demethylphylloquinol <=> Phylloquinol. Demethylphylloquinol + S-Adenosyl-L-methionine <=> Phylloquinol + S-Adenosyl-L-homocysteine (R04994, EC 2.1.1.329). Catalysed by demethylphylloquinol methyltransferase: 9270356.

[Reaction sequence 11]
(1) GTP <=> 2,5-Diamino-6-(5-phospho-D-ribosylamino)pyrimidin-4(3H)-one. GTP + 4 H2O <=> Formate + 2,5-Diamino-6-(5-phospho-D-ribosylamino)pyrimidin-4(3H)-one + 2 Orthophosphate (R00425, EC 3.5.4.25). Catalysed by 3,4-dihydroxy 2-butanone 4-phosphate synthase / GTP cyclohydrolase II: OsJ_07218 (4329733), OsJ_18816 (4339017), OsJ_27700 (9270160).
(2) 2,5-Diamino-6-(5-phospho-D-ribosylamino)pyrimidin-4(3H)-one <=> 5-Amino-6-(5'-phosphoribosylamino)uracil. 2,5-Diamino-6-(5-phospho-D-ribosylamino)pyrimidin-4(3H)-one + H2O <=> 5-Amino-6-(5'-phosphoribosylamino)uracil + Ammonia (R03459, EC 3.5.4.26). Catalysed by diaminohydroxyphosphoribosylaminopyrimidine deaminase / 5-amino-6-(5-phosphoribosylamino)uracil reductase: 4329349, 4331409, 9272088.
(3) 5-Amino-6-(5'-phosphoribosylamino)uracil <=> 5-Amino-6-(5'-phospho-D-ribitylamino)uracil. 5-Amino-6-(5'-phospho-D-ribitylamino)uracil + NADP+ <=> 5-Amino-6-(5'-phosphoribosylamino)uracil + NADPH + H+ (R03458, EC 1.1.1.193). Catalysed by diaminohydroxyphosphoribosylaminopyrimidine deaminase / 5-amino-6-(5-phosphoribosylamino)uracil reductase: 4329349, 4331409, 9272088.
(4) 5-Amino-6-(5'-phospho-D-ribitylamino)uracil <=> 5-Amino-6-(1-D-ribitylamino)uracil. 5-Amino-6-(5'-phospho-D-ribitylamino)uracil + H2O <=> 5-Amino-6-(1-D-ribitylamino)uracil + Orthophosphate (R07280, EC 3.1.3.104). Catalysed by FMN hydrolase / 5-amino-6-(5-phospho-D-ribitylamino)uracil phosphatase: 9268251; 5-amino-6-(5-phospho-D-ribitylamino)uracil phosphatase: 4336633, 4347902.
(5) New starting compound: D-Ribulose 5-phosphate <=> L-3,4-Dihydroxybutan-2-one 4-phosphate. D-Ribulose 5-phosphate <=> L-3,4-Dihydroxybutan-2-one 4-phosphate + Formate (R07281, EC 4.1.99.12). Catalysed by 3,4-dihydroxy 2-butanone 4-phosphate synthase / GTP cyclohydrolase II: OsJ_07218, OsJ_18816, OsJ_27700.
(6) 5-Amino-6-(1-D-ribitylamino)uracil + L-3,4-Dihydroxybutan-2-one 4-phosphate <=> 6,7-Dimethyl-8-(D-ribityl)lumazine. 5-Amino-6-(1-D-ribitylamino)uracil + L-3,4-Dihydroxybutan-2-one 4-phosphate <=> 6,7-Dimethyl-8-(D-ribityl)lumazine + 2 H2O + Orthophosphate (R04457, EC 2.5.1.78). Catalysed by 6,7-dimethyl-8-ribityllumazine synthase: 4336286.
(7) 6,7-Dimethyl-8-(D-ribityl)lumazine <=> Riboflavin. 2 6,7-Dimethyl-8-(D-ribityl)lumazine <=> Riboflavin + 5-Amino-6-(1-D-ribitylamino)uracil (R00066, EC 2.5.1.9). Catalysed by riboflavin synthase: 4352436.
(8) Riboflavin <=> FMN. ATP + Riboflavin <=> ADP + FMN (R00549, EC 2.7.1.26). Catalysed by riboflavin kinase / FMN hydrolase: 4325306, 4348834.
(9) FMN <=> FAD. ATP + FMN <=> Diphosphate + FAD (R00161, EC 2.7.7.2). Catalysed by FAD synthetase: OsJ_12987 (4334460).

[Reaction sequence 12]
(1) D-Glyceraldehyde 3-phosphate + Pyruvate <=> 1-Deoxy-D-xylulose 5-phosphate. Pyruvate + D-Glyceraldehyde 3-phosphate <=> 1-Deoxy-D-xylulose 5-phosphate + CO2 (R05636, EC 2.2.1.7). Catalysed by 1-deoxy-D-xylulose-5-phosphate synthase: CLA1 (4338768), 4340090, DXPS (4342614).
(2) 1-Deoxy-D-xylulose 5-phosphate <=> 2-C-Methyl-D-erythritol 4-phosphate. 2-C-Methyl-D-erythritol 4-phosphate + NADP+ <=> 1-Deoxy-D-xylulose 5-phosphate + NADPH + H+ (R05688, EC 1.1.1.267). Catalysed by 1-deoxy-D-xylulose-5-phosphate reductoisomerase: DXR (4326153).
(3) 2-C-Methyl-D-erythritol 4-phosphate <=> 4-(Cytidine 5'-diphospho)-2-C-methyl-D-erythritol. 2-C-Methyl-D-erythritol 4-phosphate + CTP <=> 4-(Cytidine 5'-diphospho)-2-C-methyl-D-erythritol + Diphosphate (R05633, EC 2.7.7.60). Catalysed by 2-C-methyl-D-erythritol 4-phosphate cytidylyltransferase: CMS (9266653).
(4) 4-(Cytidine 5'-diphospho)-2-C-methyl-D-erythritol <=> 2-Phospho-4-(cytidine 5'-diphospho)-2-C-methyl-D-erythritol. 4-(Cytidine 5'-diphospho)-2-C-methyl-D-erythritol + ATP <=> 2-Phospho-4-(cytidine 5'-diphospho)-2-C-methyl-D-erythritol + ADP (R05634, EC 2.7.1.148). Catalysed by 4-diphosphocytidyl-2-C-methyl-D-erythritol kinase: CDPMEK (4327968).
(5) 2-Phospho-4-(cytidine 5'-diphospho)-2-C-methyl-D-erythritol <=> 2-C-Methyl-D-erythritol 2,4-cyclodiphosphate. 2-Phospho-4-(cytidine 5'-diphospho)-2-C-methyl-D-erythritol <=> 2-C-Methyl-D-erythritol 2,4-cyclodiphosphate + CMP (R05637, EC 4.6.1.12). Catalysed by 2-C-methyl-D-erythritol 2,4-cyclodiphosphate synthase: ISPF (4330320).
(6) 2-C-Methyl-D-erythritol 2,4-cyclodiphosphate <=> 1-Hydroxy-2-methyl-2-butenyl 4-diphosphate. 2-C-Methyl-D-erythritol 2,4-cyclodiphosphate + 2 Reduced ferredoxin <=> 1-Hydroxy-2-methyl-2-butenyl 4-diphosphate + H2O + 2 Oxidized ferredoxin (R08689, EC 1.17.7.1). Catalysed by (E)-4-hydroxy-3-methylbut-2-enyl-diphosphate synthase: ISPG (4329911). Alternatively: 1-Hydroxy-2-methyl-2-butenyl 4-diphosphate + H2O + Oxidized flavodoxin <=> 2-C-Methyl-D-erythritol 2,4-cyclodiphosphate + Reduced flavodoxin (R10859, EC 1.17.7.3). Catalysed by (E)-4-hydroxy-3-methylbut-2-enyl-diphosphate synthase: ISPG.
(7) 1-Hydroxy-2-methyl-2-butenyl 4-diphosphate <=> Isopentenyl diphosphate. 1-Hydroxy-2-methyl-2-butenyl 4-diphosphate + 2 Reduced ferredoxin + 2 H+ <=> Isopentenyl diphosphate + 2 Oxidized ferredoxin + H2O (R05884, EC 1.17.7.4). Catalysed by 4-hydroxy-3-methylbut-2-en-1-yl diphosphate reductase: ISPH (4334003).
(8) Isopentenyl diphosphate <=> Dimethylallyl diphosphate (R01123, EC 5.3.3.2). Catalysed by isopentenyl-diphosphate Delta-isomerase: 4338791, 4343523.

[Reaction sequence 13]
(1) L-Methionine <=> S-Adenosyl-L-methionine. Orthophosphate + Diphosphate + S-Adenosyl-L-methionine <=> ATP + L-Methionine + H2O (R00177, EC 2.5.1.6). Catalysed by S-adenosylmethionine synthetase: METK3 (4325163), SAM2 (4326996), 4327097, SAM1 (4337733).
(2) S-Adenosyl-L-methionine <=> Nicotianamine. 3 S-Adenosyl-L-methionine <=> 3 5'-Methylthioadenosine + Nicotianamine (R00075, EC 2.5.1.43). Catalysed by nicotianamine synthase: NAS2 (4332607), NAS1 (4332608), NAS3 (4344361).
(3) Nicotianamine <=> 3''-Deamino-3''-oxonicotianamine. Nicotianamine + 2-Oxoglutarate <=> 3''-Deamino-3''-oxonicotianamine + L-Glutamate (R07277, EC 2.6.1.80). Catalysed by nicotianamine aminotransferase: NAAT1 (9267778).
(4) 3''-Deamino-3''-oxonicotianamine <=> 2'-Deoxymugineic acid. 2'-Deoxymugineic acid + NAD+ <=> 3''-Deamino-3''-oxonicotianamine + NADH + H+ (R07141, EC 1.1.1.285). Catalysed by 3''-deamino-3''-oxonicotianamine reductase: 4332187, 4335054, 4335974, OJ1014H12.13 (4347977), OJ1014H12.12 (4347978), 4347980, 4347981. Alternatively: 2'-Deoxymugineic acid + NADP+ <=> 3''-Deamino-3''-oxonicotianamine + NADPH + H+ (R07142, EC 1.1.1.285). Catalysed by 3''-deamino-3''-oxonicotianamine reductase: 4332187, 4335054, 4335974, OJ1014H12.13, OJ1014H12.12, 4347980, 4347981.
(5) 2'-Deoxymugineic acid <=> Mugineic acid. 2'-Deoxymugineic acid + 2-Oxoglutarate + Oxygen <=> Mugineic acid + Succinate + CO2 (R07185, EC 1.14.11.24). Catalysed by 2'-deoxymugineic-acid 2'-dioxygenase / mugineic-acid 3-dioxygenase: 130369635, GA20OX3 (4342505).
(6) Mugineic acid <=> 3-Epihydroxymugineic acid. Mugineic acid + 2-Oxoglutarate + Oxygen <=> 3-Epihydroxymugineic acid + Succinate + CO2 (R07186, EC 1.14.11.25). Catalysed by 2'-deoxymugineic-acid 2'-dioxygenase / mugineic-acid 3-dioxygenase: 130369635, GA20OX3.
(7) From the product of step 4: 2'-Deoxymugineic acid <=> 3-Epihydroxy-2'-deoxymugineic acid. 2'-Deoxymugineic acid + 2-Oxoglutarate + Oxygen <=> 3-Epihydroxy-2'-deoxymugineic acid + Succinate + CO2 (R07187, EC 1.14.11.25). Catalysed by 2'-deoxymugineic-acid 2'-dioxygenase / mugineic-acid 3-dioxygenase: 130369635, GA20OX3.
(8) 3-Epihydroxy-2'-deoxymugineic acid <=> 3-Epihydroxymugineic acid. 3-Epihydroxy-2'-deoxymugineic acid + 2-Oxoglutarate + Oxygen <=> 3-Epihydroxymugineic acid + Succinate + CO2 (R12826, EC 1.14.11.24). Catalysed by 2'-deoxymugineic-acid 2'-dioxygenase / mugineic-acid 3-dioxygenase: 130369635, GA20OX3.

[Reaction sequence 14]
(1) L-Aspartate <=> 4-Phospho-L-aspartate. ATP + L-Aspartate <=> ADP + 4-Phospho-L-aspartate (R00480, EC 2.7.2.4). Catalysed by aspartate kinase: 4326958, 4334794, 4342980; bifunctional aspartokinase / homoserine dehydrogenase 1: 4345328, 4346642.
(2) 4-Phospho-L-aspartate <=> L-Aspartate 4-semialdehyde. L-Aspartate 4-semialdehyde + Orthophosphate + NADP+ <=> 4-Phospho-L-aspartate + NADPH + H+ (R02291, EC 1.2.1.11). Catalysed by aspartate-semialdehyde dehydrogenase: 4334188.
(3) L-Aspartate 4-semialdehyde <=> (2S,4S)-4-Hydroxy-2,3,4,5-tetrahydrodipicolinate. L-Aspartate 4-semialdehyde + Pyruvate <=> (2S,4S)-4-Hydroxy-2,3,4,5-tetrahydrodipicolinate + H2O (R10147, EC 4.3.3.7). Catalysed by 4-hydroxy-tetrahydrodipicolinate synthase: 4335317, 4336734.
(4) (2S,4S)-4-Hydroxy-2,3,4,5-tetrahydrodipicolinate <=> 2,3,4,5-Tetrahydrodipicolinate. 2,3,4,5-Tetrahydrodipicolinate + NAD+ + H2O <=> (2S,4S)-4-Hydroxy-2,3,4,5-tetrahydrodipicolinate + NADH + H+ (R04198, EC 1.17.1.8). Catalysed by 4-hydroxy-tetrahydrodipicolinate reductase: DAPB1 (4329224), DAPB2 (4332231). Alternatively: 2,3,4,5-Tetrahydrodipicolinate + NADP+ + H2O <=> (2S,4S)-4-Hydroxy-2,3,4,5-tetrahydrodipicolinate + NADPH + H+ (R04199, EC 1.17.1.8). Catalysed by 4-hydroxy-tetrahydrodipicolinate reductase: DAPB1, DAPB2.
(5) 2,3,4,5-Tetrahydrodipicolinate <=> LL-2,6-Diaminoheptanedioate. LL-2,6-Diaminoheptanedioate + 2-Oxoglutarate <=> 2,3,4,5-Tetrahydrodipicolinate + L-Glutamate + H2O (R07613, EC 2.6.1.83). Catalysed by LL-diaminopimelate aminotransferase: ALD1 (4331930), AGD2 (4332563).
(6) LL-2,6-Diaminoheptanedioate <=> meso-2,6-Diaminoheptanedioate (R02735, EC 5.1.1.7). Catalysed by diaminopimelate epimerase: DAPF (4352558).
(7) meso-2,6-Diaminoheptanedioate <=> L-Lysine. meso-2,6-Diaminoheptanedioate <=> L-Lysine + CO2 (R00451, EC 4.1.1.20). Catalysed by diaminopimelate decarboxylase: DAPDC (4329234).

[Reaction sequence 15]
(1) D-Fructose 6-phosphate <=> D-Mannose 6-phosphate. D-Mannose 6-phosphate <=> D-Fructose 6-phosphate (R00772, EC 5.3.1.8). Catalysed by mannose-6-phosphate isomerase: 4325991, 4350861.
(2) D-Mannose 6-phosphate <=> D-Mannose 1-phosphate (R01818, EC 5.4.2.8). Catalysed by phosphomannomutase: OsPMM (4337437).
(3) D-Mannose 1-phosphate <=> GDP-mannose. GTP + D-Mannose 1-phosphate <=> Diphosphate + GDP-mannose (R00885, EC 2.7.7.13). Catalysed by mannose-1-phosphate guanylyltransferase: OsJ_26535 (4327472), 4332014, OsJ_10274 (4332373), OsJ_04069 (4345021).
(4) GDP-mannose <=> GDP-L-galactose (R00889, EC 5.1.3.18). Catalysed by GDP-D-mannose 3', 5'-epimerase: GME-1 (4348636), GME-2 (4350816).
(5) GDP-L-galactose <=> beta-L-Galactose 1-phosphate. GDP-L-galactose + D-Mannose 1-phosphate <=> beta-L-Galactose 1-phosphate + GDP-mannose (R07678, EC 2.7.7.69). Catalysed by GDP-L-galactose phosphorylase: 4325042, 4351698, 4352773.
(6) beta-L-Galactose 1-phosphate <=> L-Galactose. beta-L-Galactose 1-phosphate + H2O <=> L-Galactose + Orthophosphate (R07674, EC 3.1.3.93). Catalysed by inositol-phosphate phosphatase / L-galactose 1-phosphate phosphatase: 4333347; inositol-phosphate phosphatase / L-galactose 1-phosphate phosphatase / histidinol-phosphatase: 4342620.
(7) L-Galactose <=> L-Galactono-1,4-lactone. L-Galactose + NAD+ <=> L-Galactono-1,4-lactone + NADH + H+ (R07675, EC 1.1.1.316). Catalysed by L-galactose dehydrogenase: 4352223.
(8) L-Galactono-1,4-lactone <=> Ascorbate. L-Galactono-1,4-lactone + 2 Ferricytochrome c <=> Ascorbate + 2 Ferrocytochrome c + 2 H+ (R00640, EC 1.3.2.3). Catalysed by L-galactono-1,4-lactone dehydrogenase: GLDH1 (4349749), GLDH2 (4351464).

[Reaction sequence 16]
(1) Geranylgeranyl diphosphate <=> ent-Copalyl diphosphate (R02068, EC 5.5.1.13). Catalysed by ent-copalyl diphosphate synthase: CPS1 (4329013), CPS2 (9266189).
(2) ent-Copalyl diphosphate <=> ent-Kaurene. ent-Copalyl diphosphate <=> ent-Kaurene + Diphosphate (R05092, EC 4.2.3.19). Catalysed by ent-kaurene synthase: ks1 (4336960).
(3) ent-Kaurene <=> Kaur-16-en-18-ol. ent-Kaurene + [Reduced NADPH---hemoprotein reductase] + Oxygen <=> Kaur-16-en-18-ol + [Oxidized NADPH---hemoprotein reductase] + H2O (R06291, EC 1.14.14.86). Catalysed by ent-kaurene oxidase: CYP701A19 (112936021), CYP701A19 (4341347), 9269379.
(4) Kaur-16-en-18-ol <=> Kaur-16-en-18-al. Kaur-16-en-18-ol + [Reduced NADPH---hemoprotein reductase] + Oxygen <=> Kaur-16-en-18-al + [Oxidized NADPH---hemoprotein reductase] + 2 H2O (R06292, EC 1.14.14.86). Catalysed by ent-kaurene oxidase: CYP701A19, 9269379.
(5) Kaur-16-en-18-al <=> Kaur-16-en-18-oic acid. Kaur-16-en-18-al + [Reduced NADPH---hemoprotein reductase] + Oxygen <=> Kaur-16-en-18-oic acid + [Oxidized NADPH---hemoprotein reductase] + H2O (R06293, EC 1.14.14.86). Catalysed by ent-kaurene oxidase: CYP701A19, 9269379.
(6) Kaur-16-en-18-oic acid <=> ent-7alpha-Hydroxykaur-16-en-19-oic acid. Kaur-16-en-18-oic acid + [Reduced NADPH---hemoprotein reductase] + Oxygen <=> ent-7alpha-Hydroxykaur-16-en-19-oic acid + [Oxidized NADPH---hemoprotein reductase] + H2O (R06294, EC 1.14.14.107). Catalysed by ent-kaurenoic acid monooxygenase: CYP88A5 (4339885).
(7) ent-7alpha-Hydroxykaur-16-en-19-oic acid <=> Gibberellin A12 aldehyde. ent-7alpha-Hydroxykaur-16-en-19-oic acid + [Reduced NADPH---hemoprotein reductase] + Oxygen <=> Gibberellin A12 aldehyde + [Oxidized NADPH---hemoprotein reductase] + 2 H2O (R06295, EC 1.14.14.107). Catalysed by ent-kaurenoic acid monooxygenase: CYP88A5.
(8) Gibberellin A12 aldehyde <=> Gibberellin A12. Gibberellin A12 aldehyde + [Reduced NADPH---hemoprotein reductase] + Oxygen <=> Gibberellin A12 + [Oxidized NADPH---hemoprotein reductase] + H2O (R06297, EC 1.14.14.107). Catalysed by ent-kaurenoic acid monooxygenase: CYP88A5.

[Reaction sequence 17]
(1) Gibberellin A12 <=> Gibberellin A15 open lactone. Gibberellin A12 + 2-Oxoglutarate + Oxygen <=> Gibberellin A15 open lactone + Succinate + CO2 (R06322, EC 1.14.11.12). Catalysed by gibberellin-44 dioxygenase: 20ox2 (4325003), 4334841, 9269090.
(2) Gibberellin A15 open lactone <=> Gibberellin A24. Gibberellin A15 open lactone + 2-Oxoglutarate + Oxygen <=> Gibberellin A24 + Succinate + CO2 + H2O (R06323, EC 1.14.11.12). Catalysed by gibberellin-44 dioxygenase: 20ox2, 4334841, 9269090.
(3) Gibberellin A24 <=> Gibberellin A9. Gibberellin A24 <=> Gibberellin A9 + CO2 (R06326, EC 1.14.11.12). Catalysed by gibberellin-44 dioxygenase: 20ox2, 4334841, 9269090.
(4) Gibberellin A9 <=> Gibberellin A4. Gibberellin A9 + 2-Oxoglutarate + Oxygen <=> Gibberellin A4 + Succinate + CO2 (R06336, EC 1.14.11.15). Catalysed by gibberellin 3beta-dioxygenase: 4323864, 4337968.
(5) New starting compound: Gibberellin A53 <=> Gibberellin A44 diacid. Gibberellin A53 + 2-Oxoglutarate + Oxygen <=> Gibberellin A44 diacid + Succinate + CO2 (R05097, EC 1.14.11.12). Catalysed by gibberellin-44 dioxygenase: 20ox2, 4334841, 9269090.
(6) Gibberellin A44 diacid <=> Gibberellin A19. Gibberellin A44 diacid + 2-Oxoglutarate + Oxygen <=> Gibberellin A19 + Succinate + CO2 + H2O (R03806, EC 1.14.11.12). Catalysed by gibberellin-44 dioxygenase: 20ox2, 4334841, 9269090.
(7) Gibberellin A19 <=> Gibberellin A20. Gibberellin A19 + 2 2-Oxoglutarate + 2 Oxygen <=> Gibberellin A20 + 3 CO2 + 2 Succinate + H2O (R03807, EC 1.14.11.12). Catalysed by gibberellin-44 dioxygenase: 20ox2, 4334841, 9269090.
(8) Gibberellin A20 <=> Gibberellin A1. Gibberellin A20 + 2-Oxoglutarate + Oxygen <=> Gibberellin A1 + Succinate + CO2 (R03009, EC 1.14.11.15). Catalysed by gibberellin 3beta-dioxygenase: 4323864, 4337968.

[Reaction sequence 18]
(1) Phosphoenolpyruvate + D-Erythrose 4-phosphate <=> 2-Dehydro-3-deoxy-D-arabino-heptonate 7-phosphate. Phosphoenolpyruvate + D-Erythrose 4-phosphate + H2O <=> 2-Dehydro-3-deoxy-D-arabino-heptonate 7-phosphate + Orthophosphate (R01826, EC 2.5.1.54). Catalysed by 3-deoxy-7-phosphoheptulonate synthase: DAHPS1 (4333014), DAHPS2 (4343946), 4345872, 4349410.
(2) 2-Dehydro-3-deoxy-D-arabino-heptonate 7-phosphate <=> 3-Dehydroquinate. 2-Dehydro-3-deoxy-D-arabino-heptonate 7-phosphate <=> 3-Dehydroquinate + Orthophosphate (R03083, EC 4.2.3.4). Catalysed by 3-dehydroquinate synthase: 4347717.
(3) 3-Dehydroquinate <=> 3-Dehydroshikimate. 3-Dehydroquinate <=> 3-Dehydroshikimate + H2O (R03084, EC 4.2.1.10). Catalysed by 3-dehydroquinate dehydratase / shikimate dehydrogenase: 4325444, 4325446, 4352411.
(4) 3-Dehydroshikimate <=> Shikimate. Shikimate + NADP+ <=> 3-Dehydroshikimate + NADPH + H+ (R02413, EC 1.1.1.25). Catalysed by 3-dehydroquinate dehydratase / shikimate dehydrogenase: 4325444, 4325446, 4352411.
(5) Shikimate <=> Shikimate 3-phosphate. ATP + Shikimate <=> ADP + Shikimate 3-phosphate (R02412, EC 2.7.1.71). Catalysed by shikimate kinase: OsSK1 (4330732), OsJ_16353 (4337165), OsSK2 (4340547).
(6) Shikimate 3-phosphate <=> 5-O-(1-Carboxyvinyl)-3-phosphoshikimate. Phosphoenolpyruvate + Shikimate 3-phosphate <=> Orthophosphate + 5-O-(1-Carboxyvinyl)-3-phosphoshikimate (R03460, EC 2.5.1.19). Catalysed by 3-phosphoshikimate 1-carboxyvinyltransferase: 4340026.
(7) 5-O-(1-Carboxyvinyl)-3-phosphoshikimate <=> Chorismate. 5-O-(1-Carboxyvinyl)-3-phosphoshikimate <=> Chorismate + Orthophosphate (R01714, EC 4.2.3.5). Catalysed by chorismate synthase: 4332286.

[Reaction sequence 19]
(1) Acetyl-CoA <=> Acetoacetyl-CoA. 2 Acetyl-CoA <=> CoA + Acetoacetyl-CoA (R00238, EC 2.3.1.16, 2.3.1.9). Catalysed by acetyl-CoA C-acetyltransferase: 4326136, 4346520; acetyl-CoA acyltransferase 1: 4331150, 4348804.
(2) Acetoacetyl-CoA + Acetyl-CoA <=> (S)-3-Hydroxy-3-methylglutaryl-CoA. (S)-3-Hydroxy-3-methylglutaryl-CoA + CoA <=> Acetyl-CoA + H2O + Acetoacetyl-CoA (R01978, EC 2.3.3.10). Catalysed by hydroxymethylglutaryl-CoA synthase: 4331418, 4346215, 4347614.
(3) (S)-3-Hydroxy-3-methylglutaryl-CoA <=> (R)-Mevalonate. (R)-Mevalonate + CoA + 2 NADP+ <=> (S)-3-Hydroxy-3-methylglutaryl-CoA + 2 NADPH + 2 H+ (R02082, EC 1.1.1.34). Catalysed by hydroxymethylglutaryl-CoA reductase (NADPH): HMG3 (4346017), 4347443, HMG1 (9272427).
(4) (R)-Mevalonate <=> (R)-5-Phosphomevalonate. ATP + (R)-Mevalonate <=> ADP + (R)-5-Phosphomevalonate (R02245, EC 2.7.1.36). Catalysed by mevalonate kinase: 4348331.
(5) (R)-5-Phosphomevalonate <=> (R)-5-Diphosphomevalonate. ATP + (R)-5-Phosphomevalonate <=> ADP + (R)-5-Diphosphomevalonate (R03245, EC 2.7.4.2). Catalysed by phosphomevalonate kinase: 4332275.
(6) (R)-5-Diphosphomevalonate <=> Isopentenyl diphosphate. ATP + (R)-5-Diphosphomevalonate <=> ADP + Orthophosphate + Isopentenyl diphosphate + CO2 (R01121, EC 4.1.1.33). Catalysed by diphosphomevalonate decarboxylase: 112936091, 4328034.
(7) Isopentenyl diphosphate <=> Dimethylallyl diphosphate. Reaction R01123 (4338791, 4343523), as in step 8 of reaction sequence 12.

[Reaction sequence 20]
(1) Chorismate <=> Anthranilate. Chorismate + Ammonia <=> Anthranilate + Pyruvate + H2O (R00985, EC 4.1.3.27). Catalysed by anthranilate synthase component I: ASA2 (4332341), ASA1 (4334640); anthranilate synthase component II: ASB2 (4333918), ASB1 (4336076). Alternatively: Chorismate + L-Glutamine <=> Anthranilate + Pyruvate + L-Glutamate (R00986, EC 4.1.3.27). Catalysed by anthranilate synthase component I: ASA2, ASA1; anthranilate synthase component II: ASB2, ASB1.
(2) Anthranilate <=> N-(5-Phospho-D-ribosyl)anthranilate. N-(5-Phospho-D-ribosyl)anthranilate + Diphosphate <=> Anthranilate + 5-Phospho-alpha-D-ribose 1-diphosphate (R01073, EC 2.4.2.18). Catalysed by anthranilate phosphoribosyltransferase: 4331468.
(3) N-(5-Phospho-D-ribosyl)anthranilate <=> 1-(2-Carboxyphenylamino)-1-deoxy-D-ribulose 5-phosphate (R03509, EC 5.3.1.24). Catalysed by phosphoribosylanthranilate isomerase: 4328957.
(4) 1-(2-Carboxyphenylamino)-1-deoxy-D-ribulose 5-phosphate <=> Indoleglycerol phosphate. 1-(2-Carboxyphenylamino)-1-deoxy-D-ribulose 5-phosphate <=> Indoleglycerol phosphate + CO2 + H2O (R03508, EC 4.1.1.48). Catalysed by indole-3-glycerol phosphate synthase: 4336102, 4345257, 4346529.
(5) Indoleglycerol phosphate <=> L-Tryptophan. L-Serine + Indoleglycerol phosphate <=> L-Tryptophan + D-Glyceraldehyde 3-phosphate + H2O (R02722, EC 4.2.1.20). Catalysed by tryptophan synthase alpha chain: 4334425, 4342571; tryptophan synthase beta chain: 4344612; tryptophan synthase beta chain: 4341584.

[Reaction sequence 21]
(1) Acetyl-CoA + Oxaloacetate <=> Citrate. Citrate + CoA <=> Acetyl-CoA + H2O + Oxaloacetate (R00351, EC 2.3.3.1). Catalysed by citrate synthase: 4328598, 4328812, 4350660.
(2) Citrate <=> cis-Aconitate. Citrate <=> cis-Aconitate + H2O (R01325, EC 4.2.1.3). Catalysed by aconitate hydratase: 4331547, 4340833, 9270306.
(3) cis-Aconitate <=> Isocitrate. Isocitrate <=> cis-Aconitate + H2O (R01900, EC 4.2.1.3). Catalysed by aconitate hydratase: 4331547, 4340833, 9270306.
(4) Isocitrate <=> Glyoxylate. Isocitrate <=> Succinate + Glyoxylate (R00479, EC 4.1.3.1). Catalysed by isocitrate/methylisocitrate lyase: ICL (4343441).
(5) Acetyl-CoA + Glyoxylate <=> (S)-Malate. (S)-Malate + CoA <=> Acetyl-CoA + H2O + Glyoxylate (R00472, EC 2.3.3.9). Catalysed by malate synthase: MS (9268154).
(6) (S)-Malate <=> Oxaloacetate. (S)-Malate + NAD+ <=> Oxaloacetate + NADH + H+ (R00342, EC 1.1.1.37). Catalysed by malate dehydrogenase: 4336595, PP37 (4348905); malate dehydrogenase: 4326249, 4327423, 4334274, 4339682, 4343993, 4345657, OsJ_36976 (4352871).

[Reaction sequence 22]
(1) L-Aspartate <=> 4-Phospho-L-aspartate. Reaction R00480 (4326958, 4334794, 4342980, 4345328, 4346642), as in step 1 of reaction sequence 14.
(2) 4-Phospho-L-aspartate <=> L-Aspartate 4-semialdehyde. Reaction R02291 (4334188), as in step 2 of reaction sequence 14.
(3) L-Aspartate 4-semialdehyde <=> L-Homoserine. L-Homoserine + NAD+ <=> L-Aspartate 4-semialdehyde + NADH + H+ (R01773, EC 1.1.1.3). Catalysed by bifunctional aspartokinase / homoserine dehydrogenase 1: 4345328, 4346642. Alternatively: L-Homoserine + NADP+ <=> L-Aspartate 4-semialdehyde + NADPH + H+ (R01775, EC 1.1.1.3). Catalysed by bifunctional aspartokinase / homoserine dehydrogenase 1: 4345328, 4346642.
(4) L-Homoserine <=> O-Phospho-L-homoserine. ATP + L-Homoserine <=> ADP + O-Phospho-L-homoserine (R01771, EC 2.7.1.39). Catalysed by homoserine kinase: 4331255.
(5) O-Phospho-L-homoserine <=> L-Threonine. O-Phospho-L-homoserine + H2O <=> L-Threonine + Orthophosphate (R01466, EC 4.2.3.1). Catalysed by threonine synthase: P0431H09.7 (4325651), 4339521.

[Reaction sequence 23]
(1) L-Phenylalanine <=> trans-Cinnamate. Reaction R00697 (4330036, 4330037, PAL06, 4336415, 4338861, 4351235, 4352358, OsJ_07592), as in step 1 of reaction sequence 3.
(2) trans-Cinnamate <=> 4-Coumarate. Reaction R02253 (4329324, 4329329, 4338409, 9270590), as in step 2 of reaction sequence 3.
(3) 4-Coumarate <=> p-Coumaroyl-CoA. Reaction R01616 (112935996, 4CL-3, 4CL.2, 4CLL1, 4CL4, 4CLL7, 4CL, 4CL5, 9267647, 9269113, 4CLL5, 9272068), as in step 4 of reaction sequence 3.
(4) p-Coumaroyl-CoA <=> Naringenin chalcone. p-Coumaroyl-CoA + 3 Malonyl-CoA <=> Naringenin chalcone + 4 CoA + 3 CO2 (R01613, EC 2.3.1.74). Catalysed by chalcone synthase: CHS2 (4342725), CHS (4350636).
(5) Naringenin chalcone <=> Naringenin. Naringenin <=> Naringenin chalcone (R02446, EC 5.5.1.6). Catalysed by chalcone isomerase: cfi (4334588), 4349607, 4351321.

[Reaction sequence 24]
(1) 9'-cis-Neoxanthin <=> Xanthoxin. 9'-cis-Neoxanthin + Oxygen <=> Xanthoxin + C25-Allenic-apo-aldehyde (R06952, EC 1.13.11.51). Catalysed by 9-cis-epoxycarotenoid dioxygenase: 4330451, NCED3 (4333566), 4342424, 4352125, 9270250.
(2) New starting compound: 9-cis-Violaxanthin <=> Xanthoxin. 9-cis-Violaxanthin + Oxygen <=> Xanthoxin + C25-Epoxy-apo-aldehyde (R06953, EC 1.13.11.51). Catalysed by 9-cis-epoxycarotenoid dioxygenase: 4330451, NCED3, 4342424, 4352125, 9270250.
(3) Xanthoxin <=> Abscisic aldehyde. Xanthoxin + NAD+ <=> Abscisic aldehyde + NADH + H+ (R06954, EC 1.1.1.288). Catalysed by xanthoxin dehydrogenase: 4334535.
(4) Abscisic aldehyde <=> Abscisate. Abscisic aldehyde + H2O + Oxygen <=> Abscisate + Hydrogen peroxide (R06957, EC 1.2.3.14). Catalysed by abscisic-aldehyde oxidase: 4342479, 4342930, AO-4 (4342932).

[Reaction sequence 25]
(1) 3-Methyl-2-oxobutanoic acid + Acetyl-CoA <=> alpha-Isopropylmalate. alpha-Isopropylmalate + CoA <=> Acetyl-CoA + 3-Methyl-2-oxobutanoic acid + H2O (R01213, EC 2.3.3.13). Catalysed by 2-isopropylmalate synthase: 4349745, 4351460.
(2) alpha-Isopropylmalate <=> (2R,3S)-3-Isopropylmalate. alpha-Isopropylmalate <=> 2-Isopropylmaleate + H2O (R03968, EC 4.2.1.33). Catalysed by 3-isopropylmalate/(R)-2-methylmalate dehydratase large subunit: 4328147; 3-isopropylmalate/(R)-2-methylmalate dehydratase small subunit: 4330192. Then: (2R,3S)-3-Isopropylmalate <=> 2-Isopropylmaleate + H2O (R04001, EC 4.2.1.33). Catalysed by 3-isopropylmalate/(R)-2-methylmalate dehydratase large subunit: 4328147; 3-isopropylmalate/(R)-2-methylmalate dehydratase small subunit: 4330192.
(3) (2R,3S)-3-Isopropylmalate => 4-Methyl-2-oxopentanoate. (2R,3S)-3-Isopropylmalate + NAD+ <=> (2S)-2-Isopropyl-3-oxosuccinate + NADH + H+ (R04426, EC 1.1.1.85). Catalysed by 3-isopropylmalate dehydrogenase: 4333613. Then: 4-Methyl-2-oxopentanoate + CO2 <=> (2S)-2-Isopropyl-3-oxosuccinate (R01652). Non-enzymatic.

[Reaction sequence 26]
(1) L-Tryptophan <=> Tryptamine. L-Tryptophan <=> Tryptamine + CO2 (R00685, EC 4.1.1.105, 4.1.1.28). Catalysed by aromatic-L-amino-acid/L-tryptophan decarboxylase: TDC2 (4343080), 4344636, 4344637, 4348564.
(2) Tryptamine <=> Serotonin. Tryptamine + [Reduced NADPH---hemoprotein reductase] + Oxygen <=> Serotonin + [Oxidized NADPH---hemoprotein reductase] + H2O (R12659, EC 1.14.14.186). Catalysed by tryptamine 5-hydroxylase: CYP71P1 (4351945).
(3) Serotonin <=> N-Acetylserotonin. Acetyl-CoA + Serotonin <=> CoA + N-Acetylserotonin (R02911, EC 2.3.1.87). Catalysed by aralkylamine N-acetyltransferase: SNAT1 (4339123), OsJ_25726 (4344423).
(4) N-Acetylserotonin <=> Melatonin. S-Adenosyl-L-methionine + N-Acetylserotonin <=> S-Adenosyl-L-homocysteine + Melatonin (R03130, EC 2.1.1.4). Catalysed by caffeic acid 3-O-methyltransferase / acetylserotonin O-methyltransferase / flavone 3'-O-methyltransferase: COMT; acetylserotonin O-methyltransferase, plant: ASMT (4346795), ASMT3 (4347993), 4347994.

[Reaction sequence 27]
(1) Lycopene <=> delta-Carotene (R06963, EC 5.5.1.18). Catalysed by lycopene epsilon-cyclase: 4324196.
(2) delta-Carotene <=> alpha-Carotene (R06962, EC 5.5.1.19). Catalysed by lycopene beta-cyclase: 4328572.
(3) alpha-Carotene <=> Zeinoxanthin. alpha-Carotene + 2 Reduced ferredoxin + H+ + Oxygen <=> Zeinoxanthin + 2 Oxidized ferredoxin + H2O (R07530, EC 1.14.15.24, 1.14.-.-). Catalysed by beta-carotene 3-hydroxylase: 4331460, 4336753, 4349224; beta-ring hydroxylase: 4331152.
(4) Zeinoxanthin <=> Lutein. Zeinoxanthin + [Reduced NADPH---hemoprotein reductase] + Oxygen <=> Lutein + [Oxidized NADPH---hemoprotein reductase] + H2O (R07531, EC 1.14.14.158). Catalysed by carotenoid epsilon hydroxylase: 4349290.

[Reaction sequence 28]
(1) Violaxanthin <=> Antheraxanthin. Violaxanthin + Ascorbate <=> Antheraxanthin + Dehydroascorbate + H2O (R07178, EC 1.23.5.1). Catalysed by violaxanthin de-epoxidase: 4335625.
(2) Antheraxanthin <=> Zeaxanthin. Antheraxanthin + Ascorbate <=> Zeaxanthin + Dehydroascorbate + H2O (R07179, EC 1.23.5.1). Catalysed by violaxanthin de-epoxidase: 4335625.

Name of this pathway: Biosynthesis of secondary metabolites - Oryza sativa japonica (Japanese rice)
KEGG pathway osa01110
